Nitrogen cycle - Akanthomyces muscarius
KEGG pathway amus01310
Organism: Akanthomyces muscarius (Eukaryotes > Fungi > Ascomycetes > Sordariomycetes)
Genes are placed on KEGG's reference pathway by orthology. The organism may not use every step.
Class: Pathway map

Assimilatory nitrate reduction, nitrate => ammonia (module M00531, complete in this genome):
1) Nitrate => Nitrite. Nitrite + NAD+ + H2O <=> Nitrate + NADH + H+ (R00794, EC 1.7.1.1, 1.7.1.2). Catalysed by nitrate reductase (NAD(P)H): LMH87_002129, LMH87_006987, LMH87_009946. Alternatively: Nitrite + NADP+ + H2O <=> Nitrate + NADPH + H+ (R00796, EC 1.7.1.2, 1.7.1.3). Catalysed by nitrate reductase (NAD(P)H): LMH87_002129, LMH87_006987, LMH87_009946.
2) Nitrite => Ammonia. Ammonia + 3 NAD+ + 2 H2O <=> Nitrite + 3 NADH + 3 H+ (R00787, EC 1.7.1.4). Catalysed by nitrite reductase (NAD(P)H): LMH87_009083. Alternatively: Ammonia + 3 NADP+ + 2 H2O <=> Nitrite + 3 NADPH + 3 H+ (R00789, EC 1.7.1.4). Catalysed by nitrite reductase (NAD(P)H): LMH87_009083.

Modules complete in this genome:
- Assimilatory nitrate reduction, nitrate => ammonia (M00531)
